Reactions with no subsystem in Helicobacter pylori NCTC 11637 = CCUG 17874 = ATCC 43504 = JCM 12093
Subsystem of 102618.7 (emmamglass/PATHGENN), a genome-scale metabolic model of Helicobacter pylori NCTC 11637 = CCUG 17874 = ATCC 43504 = JCM 12093. It holds 78 reactions and 61 genes.
Identifiers like bcoh:BC6307_16085 are KEGG genes, often of other species, which seem to stand in for this genome's matching genes.

1. N-Acetylmuramoyl-Ala amidohydrolase, EC 3.5.1.28
   N-Acetylmuramoyl-Ala + H2O ⇌ N-Acetyl-D-muramoate + L-Alanine  (cytosol)
   Genes: bcoh:BC6307_16085 or bmyc:DJ92_3771 or hpz:HPKB_0578

2. Protein biosynthesis
   0.05 L-Histidine + 0.5 L-Alanine + 0.25 L-Arginine + 0.5 L-Asparagine + 0.5 L-Aspartate + 0.05 L-Cysteine + 0.25 L-Glutamine + 0.5 L-Glutamate + 0.5 Glycine + 0.5 L-Isoleucine + 0.5 L-Leucine + 0.5 L-Lysine + 0.25 L-Methionine + 0.5 L-Phenylalanine + 0.25 L-Proline + 0.5 L-Serine + 0.5 L-Threonine + 0.05 L-Tryptophan + 0.25 L-Tyrosine + 0.5 L-Valine + H2O + 20 ATP → Protein biosynthesis + 20 ADP + 20 Phosphate  (cytosol)

3. Biomass Reaction
   0.4 Protein biosynthesis + 0.15 RNA transcription + 0.05 DNA replication + 0.05 Lipid + 0.2 Cofactor Pool + 20 H2O + 20 ATP → Biomass + 20 ADP + 20 Phosphate  (cytosol)

4. ATP:adenylylsulfate 3'-phosphotransferase, EC 2.7.1.25
   Adenylylselenate + ATP ⇌ 3'-Phosphoadenylylselenate + ADP + H+  (cytosol)
   Genes: ahu:A6A40_03165 or mag:amb2212 or bra:BRADO1063 or pmob:HG718_01310

5. NADH:(quinone-acceptor) oxidoreductase, EC 1.6.5.2
   Vitamin K + NADH + H+ ⇌ Reduced Vitamin K + NAD  (cytosol)
   Genes: nfl:COO91_09406

6. Glucose 6-Phosphate Dehydrogenase (G6P-A), EC 1.1.1.49
   NADP + 6-O-phosphonato-alpha-D-glucopyranose ⇌ NADPH + H+ + 6-phospho-D-glucono-1-5-lactone  (cytosol)
   Genes: hpl:HPB8_403

7. 3'(2'),5'-BISPHOSPHATE-NUCLEOTIDASE-RXN, EC 3.1.3.7
   Adenosine 3-5-bisphosphate + H2O → Phosphate + AMP  (cytosol)
   Genes: mgos:DIU38_022170 or kst:KSMBR1_2007 or dal:Dalk_2742

8. 4-(phosphonooxy)threonine:NAD oxidoreductase, EC 1.1.1.262
   NAD + 4-(Phosphonooxy)-threonine → NADH + CO2 + 3-Amino-2-oxopropyl phosphate  (cytosol)
   Genes: rhj:HZY79_12550 or hpy:HP1583

9. Methanol Hydrogen Peroxide Oxidoreductase, EC 1.11.1.21, 1.11.1.6, 1.11.1.7
   Methanol + H2O2 → Formaldehyde + 2 H2O  (cytosol)
   Genes: hpyh:HPOKI828_02610 or hpy:HP0875

10. precorrin-6Y C5,15-methyltransferase (decarboxylating), EC 2.1.1.132
   Cobalt-precorrin 6B + 2 S-Adenosyl-L-methionine ⇌ Cobalt-precorrin 8 + CO2 + 2 S-Adenosyl-homocysteine + H+  (cytosol)
   Genes: pbq:C3V37_02295

11. Pled, EC 2.7.7.65
   2 GTP ⇌ 2 PPi + 2 H+ + cdiGMP  (cytosol)
   Genes: hmr:Hipma_0333 or gao:A2G06_00385 or hmc:HYPMC_1121 or salq:SYNTR_2283 or dti:Desti_0042 or spdr:G6053_08990

12. Phosphodiesterase (Misleading), EC 3.1.4.52
   cdiGMP + H2O ⇌ 5'-Phosphoguanylyl(3'->5')guanosine + H+  (cytosol)
   Genes: zdf:AN401_00140 or mad:HP15_p187g91

13. O3-Acetyl-L-serine acetate-lyase (adding hydrogen sulfide), EC 2.5.1.47, 2.5.1.49
   H2S2O3 + O-Acetyl-L-serine + trdrd ⇌ Sulfite + Acetate + H+ + L-Cysteine + trdox  (cytosol)
   Genes: heb:U063_0450

14. Hydrogen Sulfide Nadp Oxidoreductase
   3 H2O + NADP + H2S ⇌ NADPH + 5 H+ + Sulfite  (cytosol)

15. Sulphite Reductase, EC 1.8.7.1
   3 H2O + H2S + 3 Oxidizedferredoxin ⇌ 6 H+ + Sulfite + 3 Reducedferredoxin  (cytosol)

16. 2-oxoglutarate synthase, EC 1.2.7.3
   Succinyl-CoA + Reducedferredoxin + CO2 + H+ ⇌ Oxidizedferredoxin + CoA + 2-Oxoglutarate  (cytosol)
   Genes: hps:HPSH_03910 or hph:HPLT_02935 or hpy:HP0590 or heo:C694_03035

17. (FeFe)-hydrogenase, EC 1.12.7.2, 1.12.99.-
   2 H+ + 2 Reducedferredoxin ⇌ 2 Oxidizedferredoxin + H2  (cytosol)
   Genes: vai:BU251_04515 or atm:ANT_22050

18. rxn41598_c, EC 1.18.6.2
   40 H2O + 40 ATP + N2 + 12 Reduced-ferredoxins ⇌ 40 ADP + 40 Phosphate + 2 NH3 + 26 H+ + 3 H2 + 12 Oxidized-ferredoxins  (cytosol)

19. tRNA-guanine:queuine tRNA-ribosyltransferase, EC 2.4.2.29
   Base Q + tRNA guanine ⇌ tRNA queuine + Guanine  (cytosol)
   Genes: hpyj:HPOKI898_01710 or psf:PSE_3210

20. dTDPglucose 4-epimerase, EC 5.1.3.2
   dTDPglucose ⇌ dTDP-galactose  (cytosol)
   Genes: hpc:HPPC_05310

21. Cytochrome C Oxidase, EC 1.7.2.1, 1.9.3.1
   4 Cytochrome c2+ + O2 + 4 H+ ⇌ 4 Cytochrome c3+ + 2 H2O  (cytosol)
   Genes: pnp:IJ22_39460 or hhy:Halhy_4875 or rbar:AWN76_001580 or gst:HW35_16095

22. Ferrocytochrome C Oxygen Oxidoreductase
   3 O2 + 12 H+ + 4 Cytochrome c2+ ⇌ 6 H2O + 4 Cytochrome c3+  (cytosol)

23. Purine-Nucleoside:Phosphate Ribosyltransferase, EC 2.4.2.1
   Purine + Ribose 1-phosphate → Nebularine + Phosphate  (cytosol)
   Genes: hpb:HELPY_1151 or ssg:Selsp_0827

24. 3-Methyl-2-Oxobutanoate:Lipoamide Oxidoreductase(Decarboxylating And Acceptor-2-Methylpropanoylating), EC 1.2.4.4
   Lipoamide + H+ + 3-Methyl-2-oxobutanoate → S-(2-Methylpropionyl)-dihydrolipoamide + CO2  (cytosol)
   Genes: vbs:EGM51_15505

25. 2-oxoisovalerate dehydrogenase, putative / 3-methyl-2-oxobutanoate dehydrogenase, putative / branched-chain alpha-keto acid dehydrogenase E1 alpha subunit, putative, EC 1.2.4.4
   2-Oxo-3-methylvalerate + H+ + Lipoamide ⇌ S-(2-Methylbutanoyl)-dihydrolipoamide + CO2  (cytosol)
   Genes: vbs:EGM51_15505

26. Monocarboxylic acid amide amidohydrolase, EC 3.5.1.4
   Monocarboxylic acid amide + H2O ⇌ Carboxylic acid + NH3  (cytosol)
   Genes: lagg:B0E33_10030 or hpy:HP0294 or vei:Veis_0353

27. Aconitate Hydratase, Glyoxysome, EC 4.2.1.3
   Citrate ⇌ Isocitrate  (cytosol)
   Genes: hpy:HP0779

28. [enzyme]-S-sulfanylcysteine:tRNA-uridine sulfurtransferase(ATP-hydrolysing), EC 2.8.1.4
   tRNA uridine + C15812 + ATP ⇌ tRNA containing s2U + C15811 + PPi + AMP  (cytosol)
   Genes: hpl:HPB8_1612 or hpj:jhp_1254

29. Atp:L-Selenomethione S-Adenosyltransferase, EC 2.5.1.6
   H2O + ATP + Selenomethionine ⇌ Se-Adenosylselenomethionine + Phosphate + PPi + H+  (cytosol)
   Genes: hpyl:HPOK310_0202

30. Nicotinate Nucleotide Pyrophosphate Phosphoribosyltransferase Carboxylating
   H+ + 5 PRPP + 3 Quinolinate → 13 CO + 6 PPi + 3 Nicotinate ribonucleotide  (cytosol)
   Genes: hen:HPSNT_06785

31. Malate Oxidase, EC 1.1.3.3
   O2 + L-Malate → H2O2 + Oxaloacetate  (cytosol)
   Genes: hpc:HPPC_00435

32. Acylphosphatase, EC 3.6.1.7
   H2O + 1,3-Bisphospho-D-glycerate → Phosphate + H+ + 3-Phosphoglycerate  (cytosol)
   Genes: cma:Cmaq_1977

33. CTP:tRNA cytidylyltransferase, EC 2.7.7.72
   tRNA with a 3' cytidine + CTP ⇌ tRNA with a 3' CC + PPi + H+  (cytosol)
   Genes: ccha:ELD05_04850

34. ATP:tRNA adenylyltransferase, EC 2.7.7.72
   tRNA with a 3' CC + ATP ⇌ tRNA with a 3' CCA end + PPi + H+  (cytosol)
   Genes: ccha:ELD05_04850

35. 1.3.1.10-RXN, EC 1.3.1.104, 1.3.1.39
   Acyl-[acyl-carrier protein] + NADP ⇌ trans-2,3-Dehydroacyl-[acyl-carrier protein] + NADPH + H+  (cytosol)
   Genes: hpy:HP0195

36. 4-Carboxy-4-hydroxy-2-oxoadipate hydro-lyase, EC 4.2.1.80
   4-Carboxy-4-hydroxy-2-oxoadipate ⇌ 4-Carboxy-2-oxo-3-hexenedioate + H2O  (cytosol)
   Genes: ebw:BWG_0239

37. (5-L-Glutamyl)-Peptide:Se-Methylselenocysteine 5-Glutamyltransferase, EC 2.3.2.2
   Se-Methylselenocysteine + (5-L-Glutamyl)-peptide ⇌ 5-L-Glutamyl-Se-methylselenocysteine + Peptide  (cytosol)
   Genes: hpc:HPPC_05435

38. gamma-glutamyltranspeptidase family protein, EC 2.3.2.2
   Leukotriene C4 + H2O ⇌ LTD4 + 2-Aminoglutaric acid  (cytosol)
   Genes: hpc:HPPC_05435

39. Gamma Glutamyl Beta Aminopropiononitrile Amidohydrolase
   2-Aminoglutaric acid + H+ + L-3-Cyanoalanine → gamma-Glutamyl-3-aminopropiononitrile + H2O + CO2  (cytosol)
   Genes: hpc:HPPC_05435

40. Plastoquinol:oxidized-plastocyanin oxidoreductase, EC 1.10.9.1
   Plastoquinol-9 + 2 Oxidized plastocyanin ⇌ Plastoquinone A + 2 Reduced plastocyanin + 2 H+  (cytosol)
   Genes: gbm:Gbem_1088

41. Plastoquinol:oxidized-plastocyanin oxidoreductase, EC 1.10.9.1
   Plastoquinol-1 + 2 Oxidized plastocyanin ⇌ Plastoquinone-1 + 2 H+ + 2 Reduced plastocyanin  (cytosol)
   Genes: gbm:Gbem_1088

42. ATP:N-acetyl-D-glucosamine 1-phosphotransferase, EC 2.7.1.162
   ATP + N-Acetyl-beta-D-glucosamine ⇌ 2-acetamido-2-deoxy-1-O-phosphonato-alpha-D-glucopyranose + ADP + H+  (cytosol)
   Genes: rva:Rvan_3095

43. Cofactor Pool
   0.005 Mn2+ + 0.005 Na+ + 0.005 Ca2+ + 0.005 K+ + 0.005 Cl- + 0.005 BIOT + 0.005 PAN + 0.005 Pyridoxol + 0.005 Folate + 0.005 Nicotinamide + 0.005 ABEE + 0.005 Riboflavin + 0.005 Thiamin + 0.005 Co2+ + 0.005 Mg + 0.005 Fe2+ + 0.005 Acetyl-CoA + 0.0005 CoA + 0.0005 FAD + 0.005 NAD + 0.005 NADH + 0.005 NADP + 0.005 NADPH + 0.005 ATP + 0.005 ADP + 0.5 Phosphate + 0.005 PPi + 0.005 GTP + 0.005 GDP → Cofactor Pool  (cytosol)

44. rxn40643_c, EC 1.14.14.47
   3 Reduced-flavodoxins + 4 O2 + 2 L-Arginine + 4 H+ ⇌ 2 Citrulline + 2 NO + 3 Oxidized-flavodoxins + 4 H2O  (cytosol)

45. Nitric Oxide,Nad(P)H:Oxygen Oxidoreductase, EC 1.14.12.17
   2 O2 + 2 NO + NADH-P-OR-NOP ⇌ H+ + 2 Nitrate + NAD(P)+  (cytosol)

46. Nitrite:Nitrite Oxidoreductase, EC 1.7.6.1
   3 Nitrite ⇌ H2O + H+ + Nitrate + 2 NO  (cytosol)

47. Hydrogen selenide:NADP+ oxidoreductase, EC 1.8.1.2
   3 H2O + 3 NADPH + Selenide ⇌ 3 NADP + 10 H+ + Selenite  (cytosol)

48. palmitoyl-UDP-glucosyltransferase (monoglucosyl)
   1,2-Diacyl-sn-glycerol dihexadecanoyl + UDP-glucose ⇌ Monoglucosyl-1,2 dipalmitoylglycerol + UDP  (cytosol)

49. Lipid composition
   0.005 Diglucosyl-1,2 dipalmitoylglycerol + 0.005 Phosphatidylglycerophosphate ditetradecanoyl + 0.005 Phosphatidylglycerophosphate dihexadecanoyl + 0.005 Phosphatidylglycerol dioctadecanoyl + 0.005 Diglucosyl-1,2 dimyristoylglycerol + 0.005 Monoglucosyl-1,2 dipalmitoylglycerol + 0.005 Monoglucosyl-1,2 dimyristoylglycerol → Lipid  (cytosol)

50. palmitoyl-UDP-glucosyltransferase (diglucosyl)
   UDP-glucose + Monoglucosyl-1,2 dipalmitoylglycerol ⇌ UDP + Diglucosyl-1,2 dipalmitoylglycerol  (cytosol)

51. protoporphyrinogen oxidase (anaerobic), EC 1.3.3.4
   3 Fumarate + ProtoporphyrinogenIX ⇌ 3 Succinate + Protoporphyrin  (cytosol)

52. protoporphyrinogen oxidase anaerobic
   ProtoporphyrinogenIX ⇌ 6 H+ + Protoporphyrin  (cytosol)

53. diacylglycerol kinase (n-C14:0), EC 2.7.1.107
   1,2-Diacyl-sn-glycerol ditetradecanoyl + ATP ⇌ 1,2-ditetradecanoyl-sn-glycerol 3-phosphate + ADP  (cytosol)

54. CDP-Diacylglycerol pyrophostatase (n-C14:0), EC 3.6.1.26
   CDP-1,2-ditetradecanoylglycerol + H2O ⇌ CMP + H+ + 1,2-ditetradecanoyl-sn-glycerol 3-phosphate  (cytosol)

55. Phospholipase A1 (phosphatidate, n-C14:0) (periplasm), EC 3.1.1.32
   H2O + 1,2-ditetradecanoyl-sn-glycerol 3-phosphate ⇌ H+ + Myristic acid + 2-tetradecanoyl-sn-glycerol 3-phosphate  (cytosol)

56. Lysophospholipase L2 (2-acylglycerophosphotidate, n-C14:0), EC 3.1.1.5
   2-tetradecanoyl-sn-glycerol 3-phosphate + H2O ⇌ Myristic acid + 2 H+ + Glycerol-3-phosphate  (cytosol)

57. Phosphatidylglycerol synthase (n-C16:0), EC 2.7.8.5
   CDP-1,2-dihexadecanoylglycerol + Glycerol-3-phosphate ⇌ Phosphatidylglycerophosphate dihexadecanoyl + CMP  (cytosol)

58. Phosphatidylglycerol synthase (n-C14:0), EC 2.7.8.5
   Glycerol-3-phosphate + CDP-1,2-ditetradecanoylglycerol ⇌ Phosphatidylglycerophosphate ditetradecanoyl + CMP  (cytosol)

59. Lysophospholipase L2 (2-acylglycerophosphotidate, n-C16:0), EC 3.1.1.5
   H2O + 2-hexadecanoyl-sn-glycerol 3-phosphate ⇌ 2 H+ + Glycerol-3-phosphate + Palmitate  (cytosol)

60. Lysophospholipase L1 (2-acylglycerophosphotidate, n-C18:0) (periplasm), EC 3.1.1.5
   H2O + 1-octadecanoyl-sn-glycerol 3-phosphate ⇌ H+ + Glycerol-3-phosphate + ocdca  (cytosol)

61. sn-Glycerol-3-phosphate:D-glucose 6-phosphotransferase, EC 2.7.1.142
   D-Glucose + Glycerol-3-phosphate ⇌ D-glucose-6-phosphate + Glycerol  (cytosol)

62. cardiolipin synthase (periplasmic, n-C18:0)
   2 Phosphatidylglycerol dioctadecanoyl ⇌ Glycerol + cardiolipin tetraoctadecanoyl  (cytosol)

63. cardiolipin hydrolase (periplasm, n-C18:0)
   cardiolipin tetraoctadecanoyl + H2O ⇌ 1,2-dioctadecanoyl-sn-glycerol 3-phosphate + Phosphatidylglycerol dioctadecanoyl  (cytosol)

64. Phospholipase A2 (phosphatidate, n-C18:0) (periplasm), EC 3.1.1.4
   H2O + 1,2-dioctadecanoyl-sn-glycerol 3-phosphate ⇌ 1-octadecanoyl-sn-glycerol 3-phosphate + 2 H+ + ocdca  (cytosol)

65. Phospholipase A1 (phosphatidate, n-C16:0) (periplasm), EC 3.1.1.32
   1,2-dihexadecanoyl-sn-glycerol 3-phosphate + H2O ⇌ 2-hexadecanoyl-sn-glycerol 3-phosphate + H+ + Palmitate  (cytosol)

66. DNA replication
   dATP + 0.5 dCTP + TTP + 0.5 dGTP + 4 ATP + H2O → DNA replication + 4 ADP + 4 Phosphate + PPi  (cytosol)

67. Fatty acid oxidation (octadecanoate)
   8 NADH + PPi + AMP + 9 Acetyl-CoA + 9 H+ + 8 FADH2 → ocdca + 8 H2O + ATP + 8 NAD + 9 CoA + 8 FAD  (cytosol)

68. Sodium Pump, EC 3.6.3.9, 7.2.2.l
   H2O [extracellular] + ATP [cytosol] + 2 K+ [extracellular] + 3 Na+ [extracellular] ⇌ ADP [cytosol] + Phosphate [cytosol] + H+ [cytosol] + 2 K+ [cytosol] + 3 Na+ [cytosol]

69. Fatty acid oxidation (n-C16:0)
   7 NADH + PPi + AMP + 8 Acetyl-CoA + 8 H+ + 7 FADH2 → 7 H2O + ATP + 7 NAD + 8 CoA + 7 FAD + Palmitate  (cytosol)

70. RNA transcription
   0.5 CTP + 0.5 UTP + 2 ATP + 0.5 GTP + H2O → RNA transcription + 2 ADP + 2 Phosphate + PPi  (cytosol)

71. myristoyl-UDP-glucosyltransferase (monoglucosyl)
   UDP-glucose + 1,2-Diacyl-sn-glycerol ditetradecanoyl ⇌ Monoglucosyl-1,2 dimyristoylglycerol + UDP  (cytosol)

72. myristoyl-UDP-glucosyltransferase (diglucosyl)
   UDP-glucose + Monoglucosyl-1,2 dimyristoylglycerol ⇌ Diglucosyl-1,2 dimyristoylglycerol + UDP  (cytosol)

73. diacylglycerol kinase (n-C16:0), EC 2.7.1.107
   ATP + 1,2-Diacyl-sn-glycerol dihexadecanoyl ⇌ ADP + 1,2-dihexadecanoyl-sn-glycerol 3-phosphate  (cytosol)

74. CDP-Diacylglycerol pyrophostatase (n-C16:0), EC 3.6.1.26
   CDP-1,2-dihexadecanoylglycerol + H2O ⇌ CMP + H+ + 1,2-dihexadecanoyl-sn-glycerol 3-phosphate  (cytosol)

75. Methenyltetrahydrofolate cyclohydrolase, EC 3.5.4.9
   H2O + 5-Methyltetrahydrofolate → 4 H+ + 10-Formyltetrahydrofolate  (cytosol)

76. Fatty acid oxidation (tetradecanoate)
   6 NADH + PPi + AMP + 7 Acetyl-CoA + 7 H+ + 6 FADH2 → 6 H2O + ATP + 6 NAD + 7 CoA + 6 FAD + Myristic acid  (cytosol)

77. biotin carboxylase, EC 6.3.4.14
   H2CO3 + Holo-[carboxylase] + ATP ⇌ Carboxybiotin-carboxyl-carrier protein + ADP + Phosphate + H+  (cytosol)
   Genes: hpa:HPAG1_1022

78. Acetyl-Coa Carboxylase (Biotin-Dependent), EC 6.4.1.2
   Acetyl-CoA + Carboxybiotin-carboxyl-carrier protein ⇌ Malonyl-CoA + Holo-[carboxylase]  (cytosol)
   Genes: hpa:HPAG1_0535 or hpg:HPG27_898

Genes: hpa:HPAG1_1022, hps:HPSH_03910, hph:HPLT_02935, hpy:HP0590, heo:C694_03035, bcoh:BC6307_16085, bmyc:DJ92_3771, hpz:HPKB_0578, ahu:A6A40_03165, mag:amb2212, bra:BRADO1063, pmob:HG718_01310, nfl:COO91_09406, hpl:HPB8_403, mgos:DIU38_022170, kst:KSMBR1_2007, dal:Dalk_2742, rhj:HZY79_12550, hpy:HP1583, zdf:AN401_00140, mad:HP15_p187g91, hpyh:HPOKI828_02610, hpy:HP0875, pbq:C3V37_02295, hmr:Hipma_0333, gao:A2G06_00385, hmc:HYPMC_1121, salq:SYNTR_2283, dti:Desti_0042, spdr:G6053_08990, vai:BU251_04515, atm:ANT_22050, heb:U063_0450, hpyj:HPOKI898_01710, psf:PSE_3210, hpc:HPPC_05310, hpa:HPAG1_0535, hpg:HPG27_898, pnp:IJ22_39460, hhy:Halhy_4875, rbar:AWN76_001580, gst:HW35_16095, hpb:HELPY_1151, ssg:Selsp_0827, vbs:EGM51_15505, lagg:B0E33_10030, hpy:HP0294, vei:Veis_0353, hpy:HP0779, hpl:HPB8_1612, hpj:jhp_1254, hpyl:HPOK310_0202, hen:HPSNT_06785, hpc:HPPC_00435, cma:Cmaq_1977, ccha:ELD05_04850, hpy:HP0195, ebw:BWG_0239, hpc:HPPC_05435, gbm:Gbem_1088, rva:Rvan_3095